ecModel (SysBioChalmers/EnzymeConstrained_humanModels): genome-scale metabolic model of Homo sapiens
File ecModel.mat in the GitHub repository SysBioChalmers/EnzymeConstrained_humanModels.
Automatically generated model for RNA - Hep-G2

The model has 22350 reactions, 9059 metabolites and 2272 genes. Metabolites by compartment: cytosol 3027, extracellular 2524, mitochondria 1208, endoplasmic reticulum 834, peroxisome 576, lysosome 424, Golgi apparatus 341, nucleus 125.

Subsystems (reactions, genes):
- Reactions with no subsystem: 2062, 2062
- Transport, extracellular: 2017, 152
- Leukotriene metabolism: 1279, 135
- Fatty acid activation (cytosolic): 885, 10
- Estrogen metabolism: 878, 34
- Fatty acid activation (endoplasmic reticular): 765, 7
- Arachidonic acid metabolism: 694, 64
- Exchange reactions: 501, 0
- Carnitine shuttle (mitochondrial): 427, 5
- Purine metabolism: 408, 84
- Vitamin E metabolism: 396, 34
- Beta oxidation of even-chain fatty acids (mitochondrial): 383, 11
- Metabolism of xenobiotics by cytochrome P450: 378, 50
- Transport, mitochondrial: 356, 62
- Isolated: 354, 348
- Carnitine shuttle (cytosolic): 332, 2
- Nucleotide metabolism: 319, 125
- Glycerolipid metabolism: 304, 40
- Keratan sulfate biosynthesis: 303, 19
- Carnitine shuttle (endoplasmic reticular): 285, 4
- Pyrimidine metabolism: 284, 58
- Keratan sulfate degradation: 268, 13
- Phenylalanine, tyrosine and tryptophan biosynthesis: 260, 65
- Inositol phosphate metabolism: 255, 77
- Oxidative phosphorylation: 249, 225
- Glycerophospholipid metabolism: 245, 71
- Formation and hydrolysis of cholesterol esters: 244, 3
- Acyl-CoA hydrolysis: 242, 5
- Bile acid biosynthesis: 242, 64
- Omega-6 fatty acid metabolism: 201, 34
- Lysine metabolism: 195, 50
- Omega-3 fatty acid metabolism: 193, 39
- prostaglandin biosynthesis: 190, 24
- Sphingolipid metabolism: 181, 88
- Retinol metabolism: 175, 40
- N-glycan metabolism: 173, 64
- Arginine and proline metabolism: 168, 43
- Tricarboxylic acid cycle and glyoxylate/dicarboxylate metabolism: 165, 43
- Transport, nuclear: 137, 65
- Beta oxidation of odd-chain fatty acids (mitochondrial): 130, 10
- Transport, peroxisomal: 128, 19
- Chondroitin sulfate degradation: 128, 13
- Glycolysis / Gluconeogenesis: 127, 54
- Glycosphingolipid metabolism: 125, 49
- Protein modification: 122, 121
- Glycine, serine and threonine metabolism: 121, 36
- Folate metabolism: 120, 21
- Transport, endoplasmic reticular: 119, 17
- Beta oxidation of even-chain fatty acids (peroxisomal): 118, 6
- Chondroitin / heparan sulfate biosynthesis: 116, 25
- Linoleate metabolism: 116, 23
- Steroid metabolism: 113, 45
- Histidine metabolism: 113, 39
- Beta oxidation of unsaturated fatty acids (n-9) (peroxisomal): 106, 8
- Fatty acid biosynthesis (unsaturated): 104, 11
- Propanoate metabolism: 100, 32
- Valine, leucine, and isoleucine metabolism: 100, 36
- Acylglycerides metabolism: 96, 23
- Transport, lysosomal: 94, 14
- Beta oxidation of poly-unsaturated fatty acids (mitochondrial): 93, 10
- Pyruvate metabolism: 90, 31
- Beta oxidation of unsaturated fatty acids (n-7) (mitochondrial): 88, 18
- Beta oxidation of unsaturated fatty acids (n-9) (mitochondrial): 83, 12
- Pentose phosphate pathway: 77, 21
- Glycosylphosphatidylinositol (GPI)-anchor biosynthesis: 76, 23
- Glutathione metabolism: 76, 28
- Cysteine and methionine metabolism: 75, 31
- Beta oxidation of di-unsaturated fatty acids (n-6) (mitochondrial): 73, 14
- Protein degradation: 70, 12
- Fatty acid elongation (even-chain): 65, 11
- Biopterin metabolism: 65, 7
- Glycosphingolipid biosynthesis-ganglio series: 62, 18
- Starch and sucrose metabolism: 59, 19
- Alanine, aspartate and glutamate metabolism: 58, 29
- Nicotinate and nicotinamide metabolism: 57, 28
- Aminoacyl-tRNA biosynthesis: 56, 38
- Beta oxidation of di-unsaturated fatty acids (n-6) (peroxisomal): 55, 10
- Androgen metabolism: 55, 15
- Beta oxidation of phytanic acid (peroxisomal): 54, 16
- Pantothenate and CoA biosynthesis: 52, 13
- Tyrosine metabolism: 51, 15
- Galactose metabolism: 50, 20
- Fatty acid biosynthesis (even-chain): 47, 5
- Ether lipid metabolism: 46, 24
- Bile acid recycling: 45, 8
- Transport, Golgi apparatus: 44, 16
- Cholesterol biosynthesis 1 (Bloch pathway): 44, 18
- Other amino acid: 43, 18
- Miscellaneous: 40, 14
- Amino sugar and nucleotide sugar metabolism: 39, 23
- Fatty acid elongation (odd-chain): 39, 11
- Beta oxidation of branched-chain fatty acids (mitochondrial): 37, 8
- Fructose and mannose metabolism: 36, 21
- Glycosphingolipid biosynthesis-lacto and neolacto series: 34, 13
- Heparan sulfate degradation: 34, 12
- C5-branched dibasic acid metabolism: 32, 3
- Pool reactions: 30, 14
- Cholesterol biosynthesis 3  (Kandustch-Russell pathway): 30, 9
- Fatty acid biosynthesis (odd-chain): 29, 1
- beta-Alanine metabolism: 25, 11
- Butanoate metabolism: 24, 14
- O-glycan metabolism: 24, 15
- Tryptophan metabolism: 23, 15
- Blood group biosynthesis: 23, 11
- Vitamin D metabolism: 23, 4
- Pentose and glucuronate interconversions: 21, 11
- Terpenoid backbone biosynthesis: 20, 13
- Vitamin B6 metabolism: 20, 7
- Eicosanoid metabolism: 19, 7
- Carnitine shuttle (peroxisomal): 18, 6
- Porphyrin metabolism: 18, 13
- Fatty acid desaturation (even-chain): 18, 4
- Artificial: 16, 0
- Fatty acid transfer reactions: 16, 7
- Serotonin and melatonin biosynthesis: 16, 12
- Cholesterol metabolism: 15, 10
- Nitrogen metabolism: 14, 6
- Sulfur metabolism: 13, 7
- Vitamin B12 metabolism: 13, 2
- Glycosphingolipid biosynthesis-globo series: 12, 9
- Fructose and Mannose metabolism: 11, 9
- Riboflavin metabolism: 11, 9
- ROS detoxification: 9, 3
- Biotin metabolism: 9, 3
- Transport, lysosome to ER: 8, 0
- Lipoic acid metabolism: 7, 3
- Protein assembly: 6, 1
- Glucocorticoid biosynthesis: 5, 3
- Cholesterol biosynthesis 2: 4, 3
- Thiamine metabolism: 4, 3
- Transport, Golgi to lysosome: 2, 0
- Artificial reactions: 2, 0
- Fatty acid desaturation (odd-chain): 2, 1
- Ascorbate and aldarate metabolism: 1, 2